One subsystem of panAbiotrophia (opencobra/cobratoolbox), a genome-scale metabolic model of Abiotrophia defectiva ATCC 49176: 7 reactions and 12 genes.

1. Alanine Racemase, EC 5.1.1.1
   L-alanine <=> D-alanine  (cytosol)
   Genes: 592010.4.peg.2794

2. D-alanine--D-alanine ligase (EC 6.3.2.4)
   2 D-alanine + ATP => ADP + D-Alanyl-D-alanine + H+ + phosphate  (cytosol)
   Genes: 592010.4.peg.2163 or 592010.4.peg.1825 or 592010.4.peg.2162 or 592010.4.peg.2161

3. Asparagine Synthase (Glutamine-Hydrolysing), EC 6.3.5.4
   L-aspartate + ATP + L-glutamine + H2O => AMP + L-asparagine + L-glutamate + H+ + Diphosphate  (cytosol)
   Genes: 592010.4.peg.2638

4. L-Asparagine Amidohydrolase / Cyanoamino Acid Metabolism / Nitrogen Metabolism Ec:3.5.1.1 Ec:3.5.1.38
   L-asparagine + H2O => L-aspartate + Ammonium  (cytosol)
   Genes: 592010.4.peg.1765

5. asparagine synthetase, EC 6.3.1.1, 6.3.5.4
   L-aspartate + ATP + Ammonium => AMP + L-asparagine + H+ + Diphosphate  (cytosol)
   Genes: 592010.4.peg.827

6. L-aspartase, EC 4.3.1.1
   L-aspartate => Fumarate + Ammonium  (cytosol)
   Genes: 592010.4.peg.2545

7. Aspartate Transaminase, EC 2.6.1.1
   2-Oxoglutarate + L-aspartate <=> L-glutamate + Oxaloacetate  (cytosol)
   Genes: 592010.4.peg.1099 or 592010.4.peg.1229 or 592010.4.peg.1891

Genes: 592010.4.peg.2163, 592010.4.peg.1825, 592010.4.peg.2162, 592010.4.peg.2161, 592010.4.peg.2794, 592010.4.peg.2638, 592010.4.peg.827, 592010.4.peg.2545, 592010.4.peg.1099, 592010.4.peg.1229, 592010.4.peg.1891, 592010.4.peg.1765

Subsystem: Alanine and aspartate metabolism